One subsystem of AGORA2 Salmonella enterica subsp enterica serovar Agona str 03 O 05, a genome-scale metabolic model of Salmonella enterica subsp enterica serovar Agona str 03 O 05, version 2.01: 20 reactions and 35 genes.

1. aspartate kinase, irreversible
   L-aspartate + ATP → 4-Phospho-L-aspartate + ADP  (cytosol)
   Genes: 1265636.3.1470.peg or 1265636.3.3380.peg or 1265636.3.3675.peg

2. aspartate-semialdehyde dehydrogenase, EC 1.2.1.11
   L-Aspartate 4-semialdehyde + NADP+ + phosphate ⇌ 4-Phospho-L-aspartate + H+ + NADPH  (cytosol)
   Genes: 1265636.3.845_2.peg
   MetaNetX MNXR832

3. Choline sulfate sulfohydrolase, EC 3.1.6.6
   Choline sulfate + H2O → Choline + H+ + sulfate  (cytosol)
   Genes: SA03_RS08850
   MetaNetX MNXR1156

4. choline dehydrogenase, EC 1.1.1.-, 1.1.1.1
   Choline + NAD+ → betaine aldehyde + H+ + NADH  (cytosol)
   Genes: SA03_RS18130 or SA03_RS17215 or WP_000152567.1 or WP_000864936.1 or SA03_RS26920
   Rhea 33054; KEGG R08557; MetaNetX MNXR96697

5. homoserine dehydrogenase (NADH), EC 1.1.1.3
   L-homoserine + NAD+ ⇌ L-Aspartate 4-semialdehyde + H+ + NADH  (cytosol)
   Genes: 1265636.3.3380_1.peg or 1265636.3.3675_1.peg
   MetaNetX MNXR3044

6. homoserine dehydrogenase (NADPH), EC 1.1.1.3
   L-homoserine + NADP+ ⇌ L-Aspartate 4-semialdehyde + H+ + NADPH  (cytosol)
   Genes: 1265636.3.3380.peg or 1265636.3.3675.peg
   MetaNetX MNXR3045

7. homoserine kinase, EC 2.7.1.39
   ATP + L-homoserine → ADP + H+ + O-phosphonato-L-homoserine(2-)  (cytosol)
   Genes: 1265636.3.3676_6.peg
   Rhea 13988; KEGG R01771; MetaNetX MNXR100737

8. Threonine Synthase, EC 4.2.3.1
   H2O + O-phosphonato-L-homoserine(2-) → phosphate + L-threonine  (cytosol)
   Genes: 1265636.3.3677.peg
   KEGG R01466; MetaNetX MNXR104846

9. Threonine aldolase
   L-threonine → Acetaldehyde + Glycine  (cytosol)
   Genes: 1265636.3.3475.peg

10. glycine-cleavage complex, EC 1.4.4.2
   Glycine + H+ + Lipoylprotein → S-Aminomethyldihydrolipoylprotein + CO2  (cytosol)
   Genes: SA03_RS08340
   MetaNetX MNXR55549

11. glycine cleavage complex, EC 2.1.2.10
   S-Aminomethyldihydrolipoylprotein + 5,6,7,8-Tetrahydrofolate → Dihydrolipolprotein + 5,10-Methylenetetrahydrofolate + Ammonium  (cytosol)
   Genes: (SA03_RS08350 and SA03_RS08345) or (WP_001028589.1 or SA03_RS18785)
   MetaNetX MNXR82977

12. glycine-cleavage complex, EC 1.8.1.4
   Dihydrolipolprotein + NAD+ → H+ + Lipoylprotein + NADH  (cytosol)
   Genes: (SA03_RS08340 and SA03_RS08345) or (unknown gene and SA03_RS08345 and unknown gene) or WP_000972961.1
   MetaNetX MNXR2572

13. Glycine Hydroxymethyltransferase, Reversible, EC 2.1.2.1
   L-serine + 5,6,7,8-Tetrahydrofolate ⇌ Glycine + H2O + 5,10-Methylenetetrahydrofolate  (cytosol)
   Genes: 1265636.3.3897.peg
   Rhea 15484; KEGG R00945; MetaNetX MNXR100142

14. glycine C-acetyltransferase irreversible
   Acetyl-CoA + Glycine → L-2-amino-3-oxobutanoic acid + CoA  (cytosol)
   Genes: 1265636.3.1811_4.peg

15. L-threonine dehydrogenase, EC 1.1.1.103
   NAD+ + L-threonine → L-2-amino-3-oxobutanoic acid + H+ + NADH  (cytosol)
   Genes: 1265636.3.1812.peg
   MetaNetX MNXR69968

16. L-Threonine Deaminase, EC 4.3.1.19
   L-threonine → 2-Oxobutanoate + Ammonium  (cytosol)
   Genes: 1265636.3.4344_2.peg or 1265636.3.708_3.peg
   KEGG R00996; MetaNetX MNXR104714

17. O-carbamoyl-L-serine ammonia-lyase (decarboxylating; pyruvate-forming)
   H2O + H+ + O-Carbamoyl-L-serine ⇌ CO2 + 2 Ammonium + Pyruvate  (cytosol)
   Genes: WP_000624277.1 or WP_001518989.1 or WP_000626384.1

18. Phosphoserine Transaminase, EC 2.6.1.52
   3-phosphonatooxypyruvate(3-) + L-glutamate → 2-Oxoglutarate + O-Phospho-L-serine  (cytosol)
   Genes: 1265636.3.2585_2.peg
   Rhea 14332; KEGG R04173; MetaNetX MNXR103225

19. Phosphoserine Phosphatase (L-Serine), EC 3.1.3.3
   H2O + O-Phospho-L-serine → phosphate + L-serine  (cytosol)
   Genes: 1265636.3.3652_4.peg or 1265636.3.3653_4.peg or 1265636.3.4712_4.peg
   Rhea 21211; KEGG R00582; MetaNetX MNXR103260

20. d_Serine deaminase, EC 4.3.1.18
   D-serine → Ammonium + Pyruvate  (cytosol)
   Genes: SA03_RS14845 or WP_000427987.1
   MetaNetX MNXR84189

Genes: 1265636.3.845_2.peg, 1265636.3.1470.peg, 1265636.3.3380.peg, 1265636.3.3675.peg, SA03_RS18130, SA03_RS17215, WP_000152567.1, WP_000864936.1, SA03_RS26920, SA03_RS08850, SA03_RS08340, SA03_RS08350, SA03_RS08345, WP_001028589.1, SA03_RS18785, WP_000972961.1, 1265636.3.3897.peg, 1265636.3.1811_4.peg, 1265636.3.3380_1.peg, 1265636.3.3675_1.peg, 1265636.3.3676_6.peg, WP_000624277.1, WP_001518989.1, WP_000626384.1, 1265636.3.2585_2.peg, 1265636.3.3652_4.peg, 1265636.3.3653_4.peg, 1265636.3.4712_4.peg, SA03_RS14845, WP_000427987.1, 1265636.3.3475.peg, 1265636.3.1812.peg, 1265636.3.4344_2.peg, 1265636.3.708_3.peg, 1265636.3.3677.peg

Subsystem: Glycine, serine, alanine, and threonine metabolism